lb-wt_exponential_phaseContext_Model (extrevaro/e-merlin): Cofactor and Prosthetic Group Biosynthesis
Organism: Pseudomonas putida KT2440
140 reactions and 134 genes.
The model file names no subsystems; reactions are grouped by the subsystem or pathway that their identifiers have in BiGG, VMH, KEGG or MetaCyc, so a group may be only a fragment of its pathway.

reaction | equation | compartment | EC | gene rule | PMID
ACPS1: Acyl-carrier protein synthase | Apoprotein + CoA → Acyl carrier protein + H+ + Adenosine 3',5'-bisphosphate | cytosol | 2.7.8.7 | PP_1183 | -
AMPMS2: 4-amino-2-methyl-5-phosphomethylpyrimidine synthetase | 5-amino-1-(5-phospho-D-ribosyl)imidazole + H2O + NAD+ → 4-Amino-2-methyl-5-phosphomethylpyrimidine + 2 Formate + 3 H+ + NADH | cytosol | - | PP_4922 | -
PMPK: Phosphomethylpyrimidine kinase | 4-Amino-2-methyl-5-phosphomethylpyrimidine + ATP C10H12N5O13P3 → 2-Methyl-4-amino-5-hydroxymethylpyrimidine diphosphate + ADP C10H12N5O10P2 | cytosol | 2.7.4.7 | PP_4782 | -
TMPPP: Thiamine-phosphate diphosphorylase | 2-Methyl-4-amino-5-hydroxymethylpyrimidine diphosphate + 4-Methyl-5-(2-phosphoethyl)-thiazole + H+ → Diphosphate + Thiamin monophosphate | cytosol | 2.5.1.3 | PP_4783 | -
TMPK: Thiamine-phosphate kinase | ATP C10H12N5O13P3 + Thiamin monophosphate → ADP C10H12N5O10P2 + Thiamine diphosphate | cytosol | 2.7.4.16 | PP_0519 | -
TDP: Thiamin pyrophosphatase | H2O + Thiamine diphosphate → H+ + Phosphate + Thiamin monophosphate | cytosol | 3.6.1, 3.6.1.-, 3.6.1.15 | PP_5100 | -
ASPO3: L-aspartate oxidase | L-Aspartate + Ubiquinone-8 → H+ + Iminoaspartate + Ubiquinol-8 | cytosol | - | PP_1426 | -
QULNS: Quinolinate synthase | Dihydroxyacetone phosphate + Iminoaspartate → 2 H2O + Phosphate + Quinolinate | cytosol | 2.5.1.72 | PP_1231 | -
NNDPR: Nicotinate-nucleotide diphosphorylase (carboxylating) | 2 H+ + 5-Phospho-alpha-D-ribose 1-diphosphate + Quinolinate → CO2 + Nicotinate D-ribonucleotide + Diphosphate | cytosol | 2.4.2.19 | PP_0787 | -
NNDMBRT: Nicotinate-nucleotide dimethylbenzimidazole phosphoribosyltransferase | 5,6-Dimethylbenzimidazole + Nicotinate D-ribonucleotide → N1-(5-Phospho-alpha-D-ribosyl)-5,6-dimethylbenzimidazole + H+ + Nicotinate | cytosol | 2.4.2.21 | PP_1679 | -
RZ5PP: Alpha-ribazole 5-phosphate phosphatase | N1-(5-Phospho-alpha-D-ribosyl)-5,6-dimethylbenzimidazole + H2O → Phosphate + N1-(alpha-D-ribosyl)-5,6-dimethylbenzimidazole | cytosol | 3.1.3.73 | PP_1680 | -
ADOCBLS: Adenosylcobalamin 5'-phosphate synthase | Adenosine-GDP-cobinamide + N1-(alpha-D-ribosyl)-5,6-dimethylbenzimidazole → Adenosylcobalamin + H+ + GMP C10H12N5O8P | cytosol | 2.7.8.26 | PP_1681 | -
CBLAT: Cob(I)alamin adenosyltransferase | ATP C10H12N5O13P3 + Cob(I)alamin + H+ ⇌ Adenosylcobalamin + Inorganic triphosphate | cytosol | 2.5.1.17 | PP_1672 | -
CBIAT: Cobinamide adenyltransferase | ATP C10H12N5O13P3 + Cobinamide + H+ ⇌ Adenosyl cobinamide + Inorganic triphosphate | cytosol | 2.5.1.17 | PP_1672 | -
ADOCBIK: Adenosyl cobinamide kinase | Adenosyl cobinamide + ATP C10H12N5O13P3 → Adenosyl cobinamide phosphate + ADP C10H12N5O10P2 + H+ | cytosol | 2.7.1.156 | PP_1678 | -
ACBIPGT: Adenosyl cobinamide phosphate guanyltransferase | Adenosyl cobinamide phosphate + H+ + GTP C10H12N5O14P3 → Adenosine-GDP-cobinamide + Diphosphate | cytosol | 2.7.7.62 | PP_1678 | -
NAMNPP: Nicotinic acid mononucleotide pyrophosphorylase | ATP C10H12N5O13P3 + H2O + Nicotinate + 5-Phospho-alpha-D-ribose 1-diphosphate → ADP C10H12N5O10P2 + Nicotinate D-ribonucleotide + Phosphate + Diphosphate | cytosol | 6.3.4.21 | PP_4868 | -
ASPO5: L-aspartate oxidase | L-Aspartate + Fumarate → H+ + Iminoaspartate + Succinate | cytosol | 1.5.99 | PP_1426 | -
ASPO6: L-aspartate oxidase | L-Aspartate + O2 → H+ + Hydrogen peroxide + Iminoaspartate | cytosol | 1.4.3.16 | PP_1426 | -
FALDH2: Formaldehyde dehydrogenase | Hydroxymethylglutathione + NAD+ ⇌ S-Formylglutathione + H+ + NADH | cytosol | 1.1.1, 1.1.1.284 | PP_1616 | -
SFGTHi: S-Formylglutathione hydralase | S-Formylglutathione + H2O → Formate + H+ + Reduced glutathione | cytosol | 3.1.2.12 | PP_1617 | -
GDPDPK: GDP diphosphokinase | ATP C10H12N5O13P3 + GDP C10H12N5O11P2 → AMP C10H12N5O7P + H+ + Guanosine 3',5'-bis(diphosphate) | cytosol | 2.7.6.5 | PP_1656 or PP_5302 | -
PPGPPDP: Guanosine-3',5'-bis(diphosphate) 3'-diphosphatase | H2O + Guanosine 3',5'-bis(diphosphate) → GDP C10H12N5O11P2 + Diphosphate | cytosol | 3.1.7.2 | PP_5302 | -
GTHRDHpp: Glutathione hydralase (periplasmic) | Reduced glutathione + H2O → Cys Gly C5H10N2O3S + L-Glutamate | periplasm | 3.4.19, 3.4.19.13 | PP_3535 or PP_4659 | -
GTHS: Glutathione synthetase | ATP C10H12N5O13P3 + Gamma-L-Glutamyl-L-cysteine + Glycine → ADP C10H12N5O10P2 + H+ + Reduced glutathione + Phosphate | cytosol | 6.3.2.3 | PP_4993 | -
GTPCI: GTP cyclohydrolase I | GTP C10H12N5O14P3 + H2O → 2-Amino-4-hydroxy-6-(erythro-1,2,3-trihydroxypropyl)dihydropteridine triphosphate + Formate + H+ | cytosol | 3.5.4.16 | PP_1823 or PP_2512 or PP_3324 | -
CPH4S: 6-carboxy-5,6,7,8-tetrahydropterin synthase | 2-Amino-4-hydroxy-6-(erythro-1,2,3-trihydroxypropyl)dihydropteridine triphosphate + H2O → Acetaldehyde + 6-carboxy-5,6,7,8-tetrahydropterin + H+ + Inorganic triphosphate | cytosol | 4.1.2.50 | PP_2341 | -
CDGS: 7-deaza-7-carboxyguanine synthase | 6-carboxy-5,6,7,8-tetrahydropterin + H+ → 7-deaza-7-carboxyguanine + Ammonium | cytosol | 4.3.99.3 | PP_1225 | -
CCGS: 7-cyano-7-carbaguanine synthase | ATP C10H12N5O13P3 + 7-deaza-7-carboxyguanine + Ammonium → ADP C10H12N5O10P2 + H+ + H2O + Phosphate + 7-cyano-7-carbaguanine | cytosol | 6.3.4.20 | PP_1226 | -
CDGR: 7-cyano-7-deazaguanine reductase | 3 H+ + 2 NADPH + 7-cyano-7-carbaguanine → 2 NADP+ + 7-aminomethyl-7-deazaguanine | cytosol | 1.7.1.13 | PP_2160 | -
DNTPPA: Dihydroneopterin triphosphate pyrophosphatase | 2-Amino-4-hydroxy-6-(erythro-1,2,3-trihydroxypropyl)dihydropteridine triphosphate + H2O → Dihydroneopterin monophosphate + H+ + Diphosphate | cytosol | 3.6.1.67 | - | -
DNMPPA: Dihydroneopterin monophosphate dephosphorylase | Dihydroneopterin monophosphate + H2O → Dihydroneopterin + Phosphate | cytosol | 3.6.1, 3.6.1.- | - | -
DHNPTE: Dihydroneopterin epimerase | Dihydroneopterin ⇌ Dihydromonapterin | cytosol | - | PP_0392 | -
DHMPTR: Dihydromonapterin reductase | Dihydromonapterin + H+ + NADPH → NADP+ + Tetrahydromonapterin | cytosol | - | PP_4632 | -
GTPCII2: GTP cyclohydrolase II (25drapp) | GTP C10H12N5O14P3 + 3 H2O → 2,5-Diamino-6-(ribosylamino)-4-(3H)-pyrimidinone 5'-phosphate + Formate + 2 H+ + Diphosphate | cytosol | 3.5.4.25 | PP_0516 or PP_0522 or PP_3813 | -
DHPPDA2: Diaminohydroxyphosphoribosylaminopryrimidine deaminase (25drapp) | 2,5-Diamino-6-(ribosylamino)-4-(3H)-pyrimidinone 5'-phosphate + H+ + H2O → 5-Amino-6-(5'-phosphoribosylamino)uracil + Ammonium | cytosol | 3.5.4.26 | PP_0514 | -
APRAUR: 5-amino-6-(5-phosphoribosylamino)uracil reductase | 5-Amino-6-(5'-phosphoribosylamino)uracil + H+ + NADPH → 5-Amino-6-(5'-phosphoribitylamino)uracil + NADP+ | cytosol | 1.1.1.193 | PP_0514 | -
PMDPHT: Pyrimidine phosphatase | 5-Amino-6-(5'-phosphoribitylamino)uracil + H2O → 4-(1-D-Ribitylamino)-5-aminouracil + Phosphate | cytosol | 3.1.3.-, 3.1.3.104 | - | -
RBFSa: Riboflavin synthase | 4-(1-D-Ribitylamino)-5-aminouracil + 3,4-dihydroxy-2-butanone 4-phosphate → 6,7-Dimethyl-8-(1-D-ribityl)lumazine + 2 H2O + Phosphate | cytosol | 2.5.1.78, 2.5.1.9 | PP_0515 or PP_2916 | -
RBFSb: Riboflavin synthase | 2 6,7-Dimethyl-8-(1-D-ribityl)lumazine → 4-(1-D-Ribitylamino)-5-aminouracil + Riboflavin C17H20N4O6 | cytosol | 2.5.1.9 | PP_0517 | -
RBFK: Riboflavin kinase | ATP C10H12N5O13P3 + Riboflavin C17H20N4O6 → ADP C10H12N5O10P2 + FMN C17H19N4O9P + H+ | cytosol | 2.7.1.26 | PP_0602 | -
FMNAT: FMN adenylyltransferase | ATP C10H12N5O13P3 + FMN C17H19N4O9P + H+ → FAD + Diphosphate | cytosol | 2.7.7.2 | PP_0602 | -
FMNRx: FMN reductase | FMN C17H19N4O9P + H+ + NADH → Reduced FMN + NAD+ | cytosol | 1.5.1.-, 1.5.1.36, 1.5.1.39 | PP_2764 or PP_4646 | -
GTPDPK: GTP diphosphokinase | ATP C10H12N5O13P3 + GTP C10H12N5O14P3 → AMP C10H12N5O7P + Guanosine 3'-diphosphate 5'-triphosphate + H+ | cytosol | 2.7.6.5 | PP_1656 | -
GDPTPDP: Guanosine 3'-diphosphate 5'-triphosphate 3'-diphosphatase | Guanosine 3'-diphosphate 5'-triphosphate + H2O → GTP C10H12N5O14P3 + Diphosphate | cytosol | 3.1.7.2 | PP_5302 | -
HMPK1: Hydroxymethylpyrimidine kinase (ATP) | 4-Amino-5-hydroxymethyl-2-methylpyrimidine + ATP C10H12N5O13P3 → 4-Amino-2-methyl-5-phosphomethylpyrimidine + ADP C10H12N5O10P2 + H+ | cytosol | 2.7.1.49 | PP_4782 | -
I4FE4ST: ISC [4Fe-4S] Transfer | 4 H+ + IscU with bound [4Fe-4S] cluster → [4Fe-4S] iron-sulfur cluster + IscU scaffold protein | cytosol | - | PP_0843 and PP_0844 | -
LIPOS: Lipoate synthase | [4Fe-4S] iron-sulfur cluster + 2 S-Adenosyl-L-methionine + H+ + NAD+ + Octanoate (protein bound) → [2Fe-2S] iron-sulfur cluster + 2 5'-Deoxyadenosine + 2 Fe2+ + Lipoate (protein bound) + 2 L-Methionine + NADH | cytosol | - | PP_4800 | -
BTS5: Biotin synthase | [2Fe-2S] iron-sulfur cluster + S-Adenosyl-L-methionine + Dethiobiotin → [2Fe-1S] desulfurated iron-sulfur cluster + Biotin + 5'-Deoxyadenosine + H+ + L-Methionine | cytosol | - | PP_0362 | -
I2FE2SR: ISC [2Fe-2S] regeneration | [2Fe-1S] desulfurated iron-sulfur cluster + IscS with bound sulfur + IscU scaffold protein → 4 H+ + IscS sulfur acceptor protein + IscU with bound [2Fe-2S] cluster | cytosol | - | (PP_0842 and PP_0843) or (PP_0843 and PP_2435) | -
ICYSDS: ISC Cysteine desulfuration | L-Cysteine + IscS sulfur acceptor protein → L-Alanine + IscS with bound sulfur | cytosol | - | PP_0842 or PP_2435 | -
AOXSr2: 8-amino-7-oxononanoate synthase | L-Alanine + Pimeloyl-[acyl-carrier protein] → 8-Amino-7-oxononanoate + Acyl carrier protein + CO2 | cytosol | 2.3.1.47 | PP_0363 | -
AMAOTr: Adenosylmethionine-8-amino-7-oxononanoate transaminase | 8-Amino-7-oxononanoate + S-Adenosyl-L-methionine ⇌ S-Adenosyl-4-methylthio-2-oxobutanoate + 7,8-Diaminononanoate | cytosol | 2.6.1.62 | PP_4984 | -
DBTS: Dethiobiotin synthase | ATP C10H12N5O13P3 + CO2 + 7,8-Diaminononanoate → ADP C10H12N5O10P2 + Dethiobiotin + 3 H+ + Phosphate | cytosol | 6.3.3.3 | PP_0366 | -
MOADSUx: MoaD sulfuration (nadh, assumed) | IscS with bound sulfur + MoaD Protein with bound AMP + NADH → AMP C10H12N5O7P + IscS sulfur acceptor protein + MoaD Protein with thiocarboxylate + NAD+ | cytosol | - | (PP_0842 and PP_1293) or (PP_1293 and PP_2435) | -
MPTS: Molybdopterin synthase | Cyclic pyranopterin monophosphate + Copper + 2 MoaD Protein with thiocarboxylate → 5 H+ + 2 MoaD Protein with carboxylate + Molybdopterin | cytosol | - | PP_1293 and PP_1294 | -
MPTSS: Molybdopterin synthase sulfurylase | ATP C10H12N5O13P3 + H+ + MoaD Protein with carboxylate → MoaD Protein with bound AMP + Diphosphate | cytosol | - | PP_0735 | -
MPTAT: Molybdopterin adenylyltransferase | ATP C10H12N5O13P3 + H+ + Molybdopterin → Adenylated molybdopterin + Diphosphate | cytosol | 2.7.7.75 | PP_2122 or PP_4600 | -
MOCOS: Molybdenum cofactor synthase | 2 H+ + Molybdate + Adenylated molybdopterin → AMP C10H12N5O7P + Copper + H2O + Molybdenum cofactor | cytosol | - | PP_2123 | -
MOGDS: Molybdopterin guanine dinucleotide synthase | H+ + GTP C10H12N5O14P3 + Molybdenum cofactor → Molybdopterin guanine dinucleotide + Diphosphate | cytosol | - | PP_3457 | -
BMOCOS: Bis-molybdenum cofactor synthase | Molybdenum cofactor + Adenylated molybdopterin → AMP C10H12N5O7P + Bis-molybdenum cofactor + Copper | cytosol | - | PP_2123 | -
BMOGDS1: Bis-molybdopterin guanine dinucleotide synthase (single GDP) | Bis-molybdenum cofactor + H+ + GTP C10H12N5O14P3 → Bis-molybdopterin mono-guanine dinucleotide + Diphosphate | cytosol | - | PP_3457 | -
BMOGDS2: Bis-molybdopterin guanine dinucleotide synthase | Bis-molybdopterin mono-guanine dinucleotide + H+ + GTP C10H12N5O14P3 → Bis-molybdopterin guanine dinucleotide + Diphosphate | cytosol | - | PP_3457 | -
I2FE2ST: ISC [2Fe-2S] Transfer | 4 H+ + IscU with bound [2Fe-2S] cluster → [2Fe-2S] iron-sulfur cluster + IscU scaffold protein | cytosol | - | PP_0843 and PP_0844 | -
5DOAN: 5'-deoxyadenosine nuclosidase | 5'-Deoxyadenosine + H2O → 5'-deoxyribose + Adenine | cytosol | - | - | -
FCLT: Ferrochelatase | Fe2+ + Protoporphyrin → 2 H+ + Protoheme C34H30FeN4O4 | cytosol | 4.99.1.1 | PP_0744 | -
HEMEOS: Heme O synthase | Farnesyl diphosphate + H2O + Protoheme C34H30FeN4O4 → Heme O C49H56FeN4O5 + Diphosphate | cytosol | 2.5.1.- | PP_0110 or PP_0816 | -
SHCHF: Sirohydrochlorin ferrochelatase | Fe2+ + Sirohydrochlorin → 3 H+ + Siroheme C42H36FeN4O16 | cytosol | 4.99.1.4 | PP_3999 | -
LIPOCT: Lipoyl(octanoyl) transferase | H+ + Octanoyl-ACP (n-C8:0ACP) → Acyl carrier protein + Octanoate (protein bound) | cytosol | - | PP_4801 | -
MALCOAMT: Malonyl-CoA methyltransferase | S-Adenosyl-L-methionine + Malonyl CoA C24H33N7O19P3S → S-Adenosyl-L-homocysteine + Malonyl-CoA methyl ester | cytosol | - | PP_0365 | -
OGMEACPS: 3-Oxo-glutaryl-[ACP] methyl ester synthase | H+ + Malonyl-CoA methyl ester + Malonyl-[acyl-carrier protein] → CO2 + CoA + 3-Oxo-glutaryl-[acyl-carrier protein] methyl ester | cytosol | - | PP_4379 or PP_4545 | -
OGMEACPR: 3-Oxo-glutaryl-[ACP] methyl ester reductase | H+ + NADPH + 3-Oxo-glutaryl-[acyl-carrier protein] methyl ester → 3-Hydroxyglutaryl-[acyl-carrier protein] methyl ester + NADP+ | cytosol | - | PP_1914 | -
OGMEACPD: 3-Oxo-glutaryl-[ACP] methyl ester dehydratase | 3-Hydroxyglutaryl-[acyl-carrier protein] methyl ester → Enoylglutaryl-[acyl-carrier protein] methyl ester + H2O | cytosol | 4.2.1.59 | PP_1602 | -
EGMEACPR: Enoylglutaryl-[ACP] methyl ester reductase | Enoylglutaryl-[acyl-carrier protein] methyl ester + H+ + NADPH → Glutaryl-[acyl-carrier protein] methyl ester + NADP+ | cytosol | 1.3.1.10 | - | -
OPMEACPS: 3-Oxo-pimeloyl-[ACP] methyl ester synthase | H+ + Glutaryl-[acyl-carrier protein] methyl ester + Malonyl-[acyl-carrier protein] → Acyl carrier protein + CO2 + 3-Oxo-pimeloyl-[acyl-carrier protein] methyl ester | cytosol | - | PP_4175 | -
OPMEACPR: 3-Oxo-pimeloyl-[ACP] methyl ester reductase | H+ + NADPH + 3-Oxo-pimeloyl-[acyl-carrier protein] methyl ester → 3-Hydroxypimeloyl-[acyl-carrier protein] methyl ester + NADP+ | cytosol | - | PP_1914 | -
OPMEACPD: 3-Oxo-pimeloyl-[ACP] methyl ester dehydratase | 3-Hydroxypimeloyl-[acyl-carrier protein] methyl ester → Enoylpimeloyl-[acyl-carrier protein] methyl ester + H2O | cytosol | 4.2.1.59 | PP_1602 | -
EPMEACPR: Enoylpimeloyl-[ACP] methyl ester reductase | Enoylpimeloyl-[acyl-carrier protein] methyl ester + H+ + NADPH → NADP+ + Pimeloyl-[acyl-carrier protein] methyl ester | cytosol | 1.3.1.10 | - | -
PMEACPE: Pimeloyl-[ACP] methyl ester esterase | H2O + Pimeloyl-[acyl-carrier protein] methyl ester → Methanol + Pimeloyl-[acyl-carrier protein] | cytosol | 3.1.1.85 | PP_0364 | -
MECDPDH5: 2C-methyl-D-erythritol 2,4 cyclodiphosphate dehydratase | 2-C-methyl-D-erythritol 2,4-cyclodiphosphate + 2 Flavodoxin reduced + H+ → 2 Flavodoxin semi oxidized + 1-hydroxy-2-methyl-2-(E)-butenyl 4-diphosphate + H2O | cytosol | - | PP_0853 and PP_1625 | -
DMPPS: 1-hydroxy-2-methyl-2-(E)-butenyl 4-diphosphate reductase (dmpp) | H+ + 1-hydroxy-2-methyl-2-(E)-butenyl 4-diphosphate + NADH → Dimethylallyl diphosphate + H2O + NAD+ | cytosol | 1.17.1.2 | PP_0606 | -
DMATT: Dimethylallyltranstransferase | Dimethylallyl diphosphate + Isopentenyl diphosphate → Geranyl diphosphate + Diphosphate | cytosol | 2.5.1.1 | PP_0528 | -
GRTT: Geranyltranstransferase | Isopentenyl diphosphate + Geranyl diphosphate → Farnesyl diphosphate + Diphosphate | cytosol | 2.5.1.10 | PP_0528 | -
OCTDPS: Octaprenyl pyrophosphate synthase | Farnesyl diphosphate + 5 Isopentenyl diphosphate → All-trans-Octaprenyl diphosphate + 5 Diphosphate | cytosol | 2.5.1.90 | PP_0687 | -
HBZOPT: Hydroxybenzoate octaprenyltransferase | 4-Hydroxybenzoate + All-trans-Octaprenyl diphosphate → 3-Octaprenyl-4-hydroxybenzoate + Diphosphate | cytosol | 2.5.1.39 | PP_5318 | -
OPHBDC: Octaprenyl-hydroxybenzoate decarboxylase | 3-Octaprenyl-4-hydroxybenzoate + H+ → 2-Octaprenylphenol + CO2 | cytosol | 4.1.1.98 | PP_0548 or PP_5213 | -
OPHHX: 2-Octaprenylphenol hydroxylase | 2-Octaprenylphenol + 0.5 O2 → 2-Octaprenyl-6-hydroxyphenol | cytosol | - | PP_5013 | -
OHPHM: 2-octaprenyl-6-hydroxyphenol methylase | 2-Octaprenyl-6-hydroxyphenol + S-Adenosyl-L-methionine → 2-Octaprenyl-6-methoxyphenol + S-Adenosyl-L-homocysteine + H+ | cytosol | 2.1.1.222 | PP_1765 | -
OMPHHX: 2-octaprenyl-6-methoxyphenol hydroxylase | 2-Octaprenyl-6-methoxyphenol + 0.5 O2 → 2-Octaprenyl-6-methoxy-1,4-benzoquinol | cytosol | - | PP_5199 | -
OMBZLM: 2-Octaprenyl-6-methoxy-benzoquinol methylase | 2-Octaprenyl-6-methoxy-1,4-benzoquinol + S-Adenosyl-L-methionine → 2-Octaprenyl-3-methyl-6-methoxy- 1,4-benzoquinol + S-Adenosyl-L-homocysteine + H+ | cytosol | 2.1.1.201 | PP_5011 | -
OMMBLHX: 2-Octaprenyl-3-methyl-6-methoxy-1,4-benzoquinol hydroxylase | 2-Octaprenyl-3-methyl-6-methoxy- 1,4-benzoquinol + 0.5 O2 → 2-Octaprenyl-3-methyl-5-hydroxy-6-methoxy-1,4-benzoquinol | cytosol | - | PP_0427 or PP_5197 | -
DMQMT: 3-Dimethylubiquinonol 3-methyltransferase | 2-Octaprenyl-3-methyl-5-hydroxy-6-methoxy-1,4-benzoquinol + S-Adenosyl-L-methionine → S-Adenosyl-L-homocysteine + H+ + Ubiquinol-8 | cytosol | 2.1.1.64 | PP_1765 | -
UDCPDPS: Undecaprenyl diphosphate synthase | Farnesyl diphosphate + 8 Isopentenyl diphosphate → 8 Diphosphate + Undecaprenyl diphosphate | cytosol | 2.5.1, 2.5.1.31, 2.5.1. | PP_1595 | -
IPDDI: Isopentenyl-diphosphate D-isomerase | Isopentenyl diphosphate ⇌ Dimethylallyl diphosphate | cytosol | 5.3.3.2 | PP_0565 | -
IPDPS: 1-hydroxy-2-methyl-2-(E)-butenyl 4-diphosphate reductase (ipdp) | H+ + 1-hydroxy-2-methyl-2-(E)-butenyl 4-diphosphate + NADH → Isopentenyl diphosphate + H2O + NAD+ | cytosol | 1.17.1.2 | PP_0606 | -
MOHMT: 3-methyl-2-oxobutanoate hydroxymethyltransferase | 3-Methyl-2-oxobutanoate + H2O + 5,10-Methylenetetrahydrofolate → 2-Dehydropantoate + 5,6,7,8-Tetrahydrofolate | cytosol | 2.1.2.11 | PP_4699 | -
DPR: 2-dehydropantoate 2-reductase | 2-Dehydropantoate + H+ + NADPH → NADP+ + (R)-Pantoate | cytosol | 1.1.1.169 | PP_1351 or PP_2325 or PP_2998 | -
PANTS: Pantothenate synthase | ATP C10H12N5O13P3 + Beta-Alanine + (R)-Pantoate → AMP C10H12N5O7P + H+ + (R)-Pantothenate + Diphosphate | cytosol | 6.3.2.1 | PP_4700 | -
PNTK: Pantothenate kinase | ATP C10H12N5O13P3 + (R)-Pantothenate → D-4'-Phosphopantothenate + ADP C10H12N5O10P2 + H+ | cytosol | 2.7.1.33 | PP_0438 | -
PPNCL2: Phosphopantothenate-cysteine ligase | D-4'-Phosphopantothenate + L-Cysteine + CTP C9H12N3O14P3 → N-((R)-4-Phosphopantothenoyl)-L-cysteine + CMP C9H12N3O8P + H+ + Diphosphate | cytosol | 6.3.2.5 | PP_5285 | -
PPCDC: Phosphopantothenoylcysteine decarboxylase | N-((R)-4-Phosphopantothenoyl)-L-cysteine + H+ → CO2 + Pantetheine 4'-phosphate | cytosol | 4.1.1.36 | PP_5285 | -
PTPATi: Pantetheine-phosphate adenylyltransferase | ATP C10H12N5O13P3 + H+ + Pantetheine 4'-phosphate → Dephospho-CoA + Diphosphate | cytosol | 2.7.7.3 | PP_5123 | -
DPCOAK: Dephospho-CoA kinase | ATP C10H12N5O13P3 + Dephospho-CoA → ADP C10H12N5O10P2 + CoA + H+ | cytosol | 2.7.1.24 | PP_0631 | -
DHFR: Dihydrofolate reductase | 7,8-Dihydrofolate + H+ + NADPH ⇌ NADP+ + 5,6,7,8-Tetrahydrofolate | cytosol | 1.5.1.3 | PP_5132 | -
NADDP: NAD diphosphatase | H2O + NAD+ → AMP C10H12N5O7P + 2 H+ + NMN C11H14N2O8P | cytosol | 3.6.1.22, 3.6.1.9 | PP_4029 | -
NMNDA: Nicotinamide-nucleotide amidase | H2O + NMN C11H14N2O8P → Nicotinate D-ribonucleotide + Ammonium | cytosol | 3.5.1.42 | PP_1628 | -
NMNN: NMN nucleosidase | H2O + NMN C11H14N2O8P → H+ + Nicotinamide + Alpha-D-Ribose 5-phosphate | cytosol | 3.2.2.14 | PP_2460 | -
NADK: NAD kinase | ATP C10H12N5O13P3 + NAD+ → ADP C10H12N5O10P2 + H+ + NADP+ | cytosol | 2.7.1.23 | PP_2012 | -
NADS1: NAD synthase (nh3) | ATP C10H12N5O13P3 + Deamino-NAD+ + Ammonium → AMP C10H12N5O7P + H+ + NAD+ + Diphosphate | cytosol | 6.3.1.5, 6.3.5.1 | PP_4869 | -
PPPGO: Protoporphyrinogen oxidase (aerobic) | 1.5 O2 + Protoporphyrinogen IX → 3 H2O + Protoporphyrin | cytosol | 1.3.3.4 | PP_0189 | -
PYDAMK: Pyridoxamine kinase | ATP C10H12N5O13P3 + Pyridoxamine → ADP C10H12N5O10P2 + H+ + Pyridoxamine 5'-phosphate | cytosol | 2.7.1.35 | PP_5357 | -
PYDXK: Pyridoxal kinase | ATP C10H12N5O13P3 + Pyridoxal → ADP C10H12N5O10P2 + H+ + Pyridoxal 5'-phosphate | cytosol | 2.7.1.35 | PP_5357 | -
PYDXNK: Pyridoxine kinase | ATP C10H12N5O13P3 + Pyridoxine → ADP C10H12N5O10P2 + H+ + Pyridoxine 5'-phosphate | cytosol | 2.7.1.35 | PP_5357 | -
PDX5POi: Pyridoxine 5'-phosphate oxidase | O2 + Pyridoxine 5'-phosphate → Hydrogen peroxide + Pyridoxal 5'-phosphate | cytosol | 1.4.3.5 | PP_1129 | -
ADCS: 4-amino-4-deoxychorismate synthase | Chorismate + L-Glutamine → 4-amino-4-deoxychorismate + L-Glutamate | cytosol | 2.6.1.85 | PP_2329 | -
ADCL: 4-aminobenzoate synthase | 4-amino-4-deoxychorismate → 4-Aminobenzoate + H+ + Pyruvate | cytosol | 4.1.3.38 | PP_1917 | -
DXPS: 1-deoxy-D-xylulose 5-phosphate synthase | Glyceraldehyde 3-phosphate + H+ + Pyruvate → CO2 + 1-deoxy-D-xylulose 5-phosphate | cytosol | 2.2.1.7 | PP_0527 | -
PDX5PS: Pyridoxine 5'-phosphate synthase | 1-deoxy-D-xylulose 5-phosphate + NAD+ + O-Phospho-4-hydroxy-L-threonine → CO2 + H+ + 2 H2O + NADH + Pyridoxine 5'-phosphate + Phosphate | cytosol | - | PP_0402 and PP_1436 | -
THZPSN: Thiazole phosphate synthesis | ATP C10H12N5O13P3 + L-Cysteine + 1-deoxy-D-xylulose 5-phosphate + L-Tyrosine → 4-Hydroxy-benzyl alcohol + 4-Methyl-5-(2-phosphoethyl)-thiazole + L-Alanine + AMP C10H12N5O7P + CO2 + H+ + H2O + Diphosphate | cytosol | - | (PP_0842 and PP_5045 and PP_5104 and PP_5105) or (PP_2435 and PP_5045 and PP_5104 and PP_5105) | -
DXPRIi: 1-deoxy-D-xylulose reductoisomerase | 1-deoxy-D-xylulose 5-phosphate + H+ + NADPH → 2-C-methyl-D-erythritol 4-phosphate + NADP+ | cytosol | 1.1.1.267 | PP_1597 | -
MEPCT: 2-C-methyl-D-erythritol 4-phosphate cytidylyltransferase | 2-C-methyl-D-erythritol 4-phosphate + CTP C9H12N3O14P3 + H+ → 4-(cytidine 5'-diphospho)-2-C-methyl-D-erythritol + Diphosphate | cytosol | 2.7.7.60 | PP_1614 | -
CDPMEK: 4-(cytidine 5'-diphospho)-2-C-methyl-D-erythritol kinase | 4-(cytidine 5'-diphospho)-2-C-methyl-D-erythritol + ATP C10H12N5O13P3 → 2-phospho-4-(cytidine 5'-diphospho)-2-C-methyl-D-erythritol + ADP C10H12N5O10P2 + H+ | cytosol | 2.7.1.148 | PP_0723 | -
DHFS: Dihydrofolate synthase | ATP C10H12N5O13P3 + Dihydropteroate + L-Glutamate → ADP C10H12N5O10P2 + 7,8-Dihydrofolate + H+ + Phosphate | cytosol | 6.3.2.12, 6.3.2.17 | PP_1997 | -
GLUTRS: Glutamyl-tRNA synthetase | ATP C10H12N5O13P3 + L-Glutamate + TRNA (Glu) → AMP C10H12N5O7P + L-Glutamyl-tRNA(Glu) + Diphosphate | cytosol | 6.1.1, 6.1.1.17, 6.1.1.24 | PP_1977 | -
GLUTRR: Glutamyl-tRNA reductase | L-Glutamyl-tRNA(Glu) + H+ + NADPH → L-Glutamate 1-semialdehyde + NADP+ + TRNA (Glu) | cytosol | 1.2.1.70 | PP_0732 | -
G1SAT: Glutamate-1-semialdehyde aminotransferase | L-Glutamate 1-semialdehyde ⇌ 5-Amino-4-oxopentanoate | cytosol | 5.4.3.8 | PP_4784 | -
PPBNGS: Porphobilinogen synthase | 2 5-Amino-4-oxopentanoate → H+ + 2 H2O + Porphobilinogen | cytosol | 4.2.1.24 | PP_2913 or PP_3322 | -
HMBS: Hydroxymethylbilane synthase | H2O + 4 Porphobilinogen → Hydroxymethylbilane + 4 Ammonium | cytosol | 2.5.1.61, 4.3.1.8 | PP_0186 | -
UPP3S: Uroporphyrinogen-III synthase | Hydroxymethylbilane → H2O + Uroporphyrinogen III | cytosol | 4.2.1.75 | PP_0187 | -
UPP3MT: Uroporphyrinogen methyltransferase | 2 S-Adenosyl-L-methionine + Uroporphyrinogen III → 2 S-Adenosyl-L-homocysteine + Dihydrosirohydrochlorin + H+ | cytosol | 2.1.1.107 | PP_0188 or PP_2090 or PP_3999 | -
SHCHD2: Sirohydrochlorin dehydrogenase (NAD) | Dihydrosirohydrochlorin + NAD+ → H+ + NADH + Sirohydrochlorin | cytosol | 1.3.1.76 | PP_3999 | -
OHPBAT: O-Phospho-4-hydroxy-L-threonine:2-oxoglutarate aminotransferase | L-Glutamate + 2-Oxo-3-hydroxy-4-phosphobutanoate ⇌ 2-Oxoglutarate + O-Phospho-4-hydroxy-L-threonine | cytosol | 2.6.1.52 | PP_1768 | -
ADCYRS: Adenosylcobyric acid synthase (glutamine-hydrolysing) | Adenosyl cobyrinate diamide + 4 ATP C10H12N5O13P3 + 4 L-Glutamine + 4 H2O → Adenosyl-cobyric acid + 4 ADP C10H12N5O10P2 + 4 L-Glutamate + 4 H+ + 4 Phosphate | cytosol | 6.3.5.10 | PP_1677 | -
BWCOGDS1: Tungsten bispterin guanine dinucleotide synthase (single GDP) | Tungsten bispterin cofactor + H+ + GTP C10H12N5O14P3 → Tungsten bispterin cofactor mono-guanine dinucleotide + Diphosphate | cytosol | - | PP_3457 | -
BWCOGDS2: Tungsten bispterin guanine dinucleotide synthase | Tungsten bispterin cofactor mono-guanine dinucleotide + H+ + GTP C10H12N5O14P3 → Tungsten bispterin cofactor guanine dinucleotide + Diphosphate | cytosol | - | PP_3457 | -
CHRPL: Chorismate pyruvate lyase | Chorismate → 4-Hydroxybenzoate + Pyruvate | cytosol | 4.1.3.40 | PP_5317 | -
CPMPS: Cyclic pyranopterin monophosphate synthase | GTP C10H12N5O14P3 + H2O → Cyclic pyranopterin monophosphate + Diphosphate | cytosol | 4.1.99.18 | (PP_1292 and PP_1969) or (PP_1292 and PP_2482) or (PP_1292 and PP_4597) | -
DB4PS: 3,4-Dihydroxy-2-butanone-4-phosphate synthase | D-Ribulose 5-phosphate → 3,4-dihydroxy-2-butanone 4-phosphate + Formate + H+ | cytosol | 4.1.99.12 | PP_0516 or PP_0530 or PP_3813 | -
E4PD: Erythrose 4-phosphate dehydrogenase | D-Erythrose 4-phosphate + H2O + NAD+ ⇌ 4-Phospho-D-erythronate + 2 H+ + NADH | cytosol | 1.2.1.72 | PP_4964 | -
PERD: Erythronate 4-phosphate (4per) dehydrogenase | 4-Phospho-D-erythronate + NAD+ ⇌ H+ + NADH + 2-Oxo-3-hydroxy-4-phosphobutanoate | cytosol | 1.1.1.290 | PP_2117 | -